AGORA2 Salmonella enterica subsp enterica serovar Typhimurium str STm6: Cholesterol metabolism
Organism: Salmonella enterica subsp enterica serovar Typhimurium str STm6
5 reactions and 6 genes.

reaction | equation | compartment | EC | gene rule | PMID
Dimethylallyltranstransferase | Dimethylallyl diphosphate + Isopentenyl diphosphate -> Geranyl diphosphate + Diphosphate | cytosol | 2.5.1.1 | unknown gene and (WP_000348074.1 or B575_RS49330) and unknown gene and (WP_001047354.1 or B575_RS34900) | -
Geranyltranstransferase | Geranyl diphosphate + Isopentenyl diphosphate -> Farnesyl diphosphate + Diphosphate | cytosol | 2.5.1.10 | ((B575_RS34900 or WP_001047354.1) and (B575_RS49330 or WP_000348074.1) and unknown genes or (WP_000348074.1 or B575_RS49330) | -
Farnesyltranstransferase | Farnesyl diphosphate + Isopentenyl diphosphate -> 2-trans,6-trans,10-trans-geranylgeranyl diphosphate(3-) + Diphosphate | cytosol | 2.5.1.29 | B575_RS34900 or WP_001047354.1 | -
Farnesyltranstransferase (Trans, Trans, Cis-Geranylgeranyl Diphosphate-Generating) | Farnesyl diphosphate + Isopentenyl diphosphate -> Diphosphate + trans,trans,cis-Geranylgeranyl diphosphate | cytosol | 2.5.1.- | B575_RS43290 | -
Squalene epoxidase (nad[c]) | H+ + NADH + O2 + squalene -> (S)-2,3-epoxysqualene + H2O + NAD+ | cytosol | - | WP_000007301.1 | -